1206745.3 (emmamglass/Bacterial_Pathogens_GENRE_Database): Phenylalanine metabolism
Organism: Helicobacter cinaedi CCUG 18818 = ATCC BAA-847
9 reactions and 9 genes.
The model file names no subsystems; reactions are grouped by the subsystem or pathway that their identifiers have in BiGG, VMH, KEGG or MetaCyc, so a group may be only a fragment of its pathway.
Identifiers like crx:CRECT_1183 are KEGG genes, often of other species, which seem to stand in for this genome's matching genes.

1. 2-hydroxy-6-ketononotrienedioate hydrolase, EC 3.7.1.-, 3.7.1.14
   2-Hydroxy-6-ketononatrienedioate + H2O → Oxopent-4-enoate + H+ + Fumarate  (cytosol)
   Genes: crx:CRECT_1183

2. 2-Hydroxy-6-Oxonona-2,4-Diene-1,9-Dioate Succinylhydrolase, EC 3.7.1.-, 3.7.1.14
   2-Hydroxy-6-oxonona-2,4-diene-1,9-dioate + H2O → Succinate + H+ + Oxopent-4-enoate  (cytosol)
   Genes: crx:CRECT_1183

3. Phenylalanine Transaminase, EC 2.6.1.1, 2.6.1.5, 2.6.1.57
   L-Glutamate + Phenylpyruvate ⇌ 2-Oxoglutarate + L-Phenylalanine  (cytosol)
   Genes: hcb:HCBAA847_1115 or hcb:HCBAA847_0327

4. N-Benzoylglycine amidohydrolase, EC 3.5.1.32
   Hippurate + H2O ⇌ Benzoate + Glycine  (cytosol)
   Genes: rpj:N234_10820

5. Caffeoyl-CoA O-methyltransferase, EC 2.1.1.104
   Caffeoyl-CoA + S-Adenosyl-L-methionine ⇌ Feruloyl-CoA + S-Adenosyl-homocysteine + H+  (cytosol)
   Genes: cff:CFF8240_1591

6. 2-phenylacetamide amidohydrolase, EC 3.5.1.4
   2-Phenylacetamide + H2O + H+ ⇌ NH3 + PACT  (cytosol)
   Genes: lagg:B0E33_10030

7. Phenylacetate-Coa Ligase, EC 6.2.1.30
   PACT + ATP + CoA → Phenylacetyl-CoA + PPi + AMP + 2 H+  (cytosol)
   Genes: carg:RSJ17_18315 or dalk:DSCA_28400

8. phenylacetyl-CoA:quinone oxidoreductase, EC 1.17.5.1
   H2O + 2 Chinone + Phenylacetyl-CoA ⇌ Phenylglyoxylyl-CoA + 2 Quinol  (cytosol)
   Genes: azi:AzCIB_2846

9. phenylglyoxylyl-CoA hydrolase, EC 3.1.2.25
   H2O + Phenylglyoxylyl-CoA → Benzoylformate + CoA + H+  (cytosol)
   Genes: azi:AzCIB_2846

Genes: carg:RSJ17_18315, dalk:DSCA_28400, crx:CRECT_1183, hcb:HCBAA847_1115, hcb:HCBAA847_0327, azi:AzCIB_2846, rpj:N234_10820, cff:CFF8240_1591, lagg:B0E33_10030